# Methane metabolism - Enterococcus sp. CR-Ec1
KEGG pathway eni00680
Organism: Enterococcus sp. CR-Ec1 (Prokaryotes > Bacteria > Bacilli > Enterococcus)
Genes are placed on KEGG's reference pathway by orthology. The organism may not use every step.
Only part of this genome's gene assignments is listed here.
Class: Metabolism > Energy metabolism

Reactions
- Glycine => L-Serine. 5,10-Methylenetetrahydrofolate + Glycine + H2O <=> Tetrahydrofolate + L-Serine (R00945, EC 2.1.2.1). Catalysed by glycine hydroxymethyltransferase: glyA (CXM95_15960).
- 2-Phospho-D-glycerate <=> Phosphoenolpyruvate. 2-Phospho-D-glycerate <=> Phosphoenolpyruvate + H2O (R00658, EC 4.2.1.11). Catalysed by enolase 1/2/3: CXM95_13425.
- Acetyl phosphate <=> Acetyl-CoA. Acetyl-CoA + Orthophosphate <=> CoA + Acetyl phosphate (R00230, EC 2.3.1.8). Catalysed by phosphate acetyltransferase: pta (CXM95_14230).
- D-Fructose 6-phosphate => D-Fructose 1,6-bisphosphate. ATP + D-Fructose 6-phosphate <=> ADP + D-Fructose 1,6-bisphosphate (R00756, EC 2.7.1.11). Catalysed by 6-phosphofructokinase 1: pfkA (CXM95_05290).
- L-Serine => 5,10-Methylenetetrahydromethanopterin. L-Serine + 5,6,7,8-Tetrahydromethanopterin <=> 5,10-Methylenetetrahydromethanopterin + Glycine + H2O (R09099, EC 2.1.2.1). Catalysed by glycine hydroxymethyltransferase: glyA.
